# Microbial metabolism in diverse environments - Actinomyces sp. 432
KEGG pathway actz01120
Organism: Actinomyces sp. 432 (Prokaryotes > Bacteria > Actinomycetota > Actinomyces)
Derived from the reference map by orthology, which does not show that the pathway is active here.
Only part of this genome's gene assignments is listed here.
Class: Pathway map

## Pentose phosphate pathway, oxidative phase, glucose-6P => ribulose-5P (module M00006, complete in this genome)
Step 1: beta-D-Glucose 6-phosphate <=> D-Glucono-1,5-lactone 6-phosphate. beta-D-Glucose 6-phosphate + NADP+ <=> D-Glucono-1,5-lactone 6-phosphate + NADPH + H+ (R02736, EC 1.1.1.363, 1.1.1.49). Catalysed by glucose-6-phosphate 1-dehydrogenase: CWT12_05515. Alternatively: beta-D-Glucose 6-phosphate + NAD+ <=> D-Glucono-1,5-lactone 6-phosphate + NADH + H+ (R10907, EC 1.1.1.363). Catalysed by glucose-6-phosphate 1-dehydrogenase: CWT12_05515.
Step 2: D-Glucono-1,5-lactone 6-phosphate <=> 6-Phospho-D-gluconate. D-Glucono-1,5-lactone 6-phosphate + H2O <=> 6-Phospho-D-gluconate (R02035, EC 3.1.1.31). Catalysed by 6-phosphogluconolactonase: pgl (CWT12_05505).
Step 3: 6-Phospho-D-gluconate <=> D-Ribulose 5-phosphate. 6-Phospho-D-gluconate + NADP+ <=> D-Ribulose 5-phosphate + CO2 + NADPH + H+ (R01528, EC 1.1.1.44). Catalysed by 6-phosphogluconate dehydrogenase: CWT12_05520. Alternatively: 6-Phospho-D-gluconate + NAD+ <=> D-Ribulose 5-phosphate + CO2 + NADH + H+ (R10221, EC 1.1.1.343). Catalysed by 6-phosphogluconate dehydrogenase: CWT12_05520.

## Phosphate acetyltransferase-acetate kinase pathway, acetyl-CoA => acetate (module M00579, complete in this genome)
Step 1: Acetyl-CoA <=> Acetyl phosphate. Acetyl-CoA + Orthophosphate <=> CoA + Acetyl phosphate (R00230, EC 2.3.1.8). Catalysed by phosphate acetyltransferase: CWT12_10080.
Step 2: Acetyl phosphate <=> Acetate. ATP + Acetate <=> ADP + Acetyl phosphate (R00315, EC 2.7.2.1). Catalysed by acetate kinase: CWT12_10085.

## Reductive citrate cycle (Arnon-Buchanan cycle) (module M00173, partly present)
Step 1: Acetyl-CoA <=> Pyruvate. 2 Reduced ferredoxin + Acetyl-CoA + CO2 + 2 H+ <=> 2 Oxidized ferredoxin + Pyruvate + CoA (R01196, EC 1.2.7.1). Catalysed by pyruvate ferredoxin oxidoreductase alpha subunit: porA (CWT12_04930); pyruvate ferredoxin oxidoreductase beta subunit: CWT12_04935; pyruvate ferredoxin oxidoreductase gamma subunit: CWT12_04925.
Step 2: Pyruvate <=> Phosphoenolpyruvate. ATP + Pyruvate + Orthophosphate <=> AMP + Phosphoenolpyruvate + Diphosphate (R00206, EC 2.7.9.1). Catalysed by pyruvate, orthophosphate dikinase: CWT12_11415.
Step 3: Phosphoenolpyruvate <=> Oxaloacetate. Reaction R00345.
Step 4: Oxaloacetate <=> (S)-Malate. (S)-Malate + NAD+ <=> Oxaloacetate + NADH + H+ (R00342, EC 1.1.1.37). Catalysed by malate dehydrogenase: CWT12_04375.
Step 5: (S)-Malate <=> Fumarate. (S)-Malate <=> Fumarate + H2O (R01082, EC 4.2.1.2). Catalysed by fumarate hydratase, class II: fumC (CWT12_04560).
Step 6: Fumarate <=> Succinate. Quinone + Succinate <=> Hydroquinone + Fumarate (R02164, EC 1.3.5.1). Catalysed by succinate dehydrogenase flavoprotein subunit: sdhA (CWT12_03005); succinate dehydrogenase iron-sulfur subunit: CWT12_03000, CWT12_10165; succinate dehydrogenase cytochrome b subunit: CWT12_03010, CWT12_10175.
Step 7: Succinate <=> Succinyl-CoA. Reaction R00405.
Step 8: Succinyl-CoA <=> 2-Oxoglutarate. Reaction R01197.
Step 9: 2-Oxoglutarate <=> Isocitrate. Isocitrate + NADP+ <=> 2-Oxoglutarate + CO2 + NADPH + H+ (R00267, EC 1.1.1.42). Catalysed by isocitrate dehydrogenase: CWT12_04130.
Step 10: Isocitrate <=> cis-Aconitate. Isocitrate <=> cis-Aconitate + H2O (R01900, EC 4.2.1.3). Catalysed by aconitate hydratase: acnA (CWT12_04920).
Step 11: cis-Aconitate <=> Citrate. Citrate <=> cis-Aconitate + H2O (R01325, EC 4.2.1.3). Catalysed by aconitate hydratase: acnA.
Step 12: Citrate <=> (3S)-Citryl-CoA. Reaction R01322.
Step 13: (3S)-Citryl-CoA <=> Oxaloacetate + Acetyl-CoA. Reaction R00354.

## Pentose phosphate pathway (Pentose phosphate cycle) (module M00004, partly present)
Step 1: beta-D-Glucose 6-phosphate <=> D-Glucono-1,5-lactone 6-phosphate. Reaction R02736 (CWT12_05515), as in step 1 of module M00006. Alternatively: Reaction R10907 (CWT12_05515), as in step 1 of module M00006.
Step 2: D-Glucono-1,5-lactone 6-phosphate <=> 6-Phospho-D-gluconate. Reaction R02035 (pgl), as in step 2 of module M00006.
Step 3: 6-Phospho-D-gluconate <=> D-Ribulose 5-phosphate. Reaction R01528 (CWT12_05520), as in step 3 of module M00006. Alternatively: Reaction R10221 (CWT12_05520), as in step 3 of module M00006.
Step 4: D-Ribulose 5-phosphate <=> D-Xylulose 5-phosphate (R01529, EC 5.1.3.1). Catalysed by ribulose-phosphate 3-epimerase: rpe (CWT12_05705).
Step 5: From the product of step 3: D-Ribulose 5-phosphate <=> D-Ribose 5-phosphate. Reaction R01056.
Step 6: D-Ribose 5-phosphate + D-Xylulose 5-phosphate <=> Sedoheptulose 7-phosphate + D-Glyceraldehyde 3-phosphate. Reaction R01641.
Step 7: Sedoheptulose 7-phosphate + D-Glyceraldehyde 3-phosphate <=> D-Erythrose 4-phosphate + D-Fructose 6-phosphate. Reaction R08575.
Step 8: D-Erythrose 4-phosphate + D-Xylulose 5-phosphate <=> D-Fructose 6-phosphate + D-Glyceraldehyde 3-phosphate. Reaction R01067.
Step 9: D-Fructose 6-phosphate <=> alpha-D-Glucose 6-phosphate. Reaction R13199.
Step 10: alpha-D-Glucose 6-phosphate <=> beta-D-Glucose 6-phosphate (R02739, EC 5.1.3.15). Catalysed by glucose-6-phosphate 1-epimerase: CWT12_05035.

## Formaldehyde assimilation, ribulose monophosphate pathway (module M00345, partly present)
Step 1: D-Ribulose 5-phosphate + Formaldehyde <=> D-arabino-Hex-3-ulose 6-phosphate. Reaction R05338.
Step 2: D-arabino-Hex-3-ulose 6-phosphate <=> D-Fructose 6-phosphate. Reaction R05339.
Step 3: D-Fructose 6-phosphate <=> D-Fructose 1,6-bisphosphate. ATP + D-Fructose 6-phosphate <=> ADP + D-Fructose 1,6-bisphosphate (R00756, EC 2.7.1.11). Catalysed by 6-phosphofructokinase 1: CWT12_04350; ATP-dependent phosphofructokinase / diphosphate-dependent phosphofructokinase: CWT12_05585.
Step 4: D-Fructose 1,6-bisphosphate <=> D-Glyceraldehyde 3-phosphate. D-Fructose 1,6-bisphosphate <=> Glycerone phosphate + D-Glyceraldehyde 3-phosphate (R01068, EC 4.1.2.13). Catalysed by fructose-bisphosphate aldolase, class I: CWT12_00545; fructose-bisphosphate aldolase, class II: CWT12_02185, CWT12_11805.

## Further reactions
Propanoyl-CoA <=> (S)-Methylmalonyl-CoA. ATP + Propanoyl-CoA + HCO3- <=> ADP + Orthophosphate + (S)-Methylmalonyl-CoA (R01859, EC 6.4.1.3). Catalysed by propionyl-CoA carboxylase beta subunit: CWT12_05695.
Oxaloacetate + Acetyl-CoA <=> Citrate. Citrate + CoA <=> Acetyl-CoA + H2O + Oxaloacetate (R00351, EC 2.3.3.1). Catalysed by citrate synthase: CWT12_02985.
Isocitrate <=> Oxalosuccinate. Isocitrate + NADP+ <=> Oxalosuccinate + NADPH + H+ (R01899, EC 1.1.1.42). Catalysed by isocitrate dehydrogenase: CWT12_04130.
Oxalosuccinate <=> 2-Oxoglutarate. Oxalosuccinate <=> 2-Oxoglutarate + CO2 (R00268, EC 1.1.1.42). Catalysed by isocitrate dehydrogenase: CWT12_04130.
2-Oxoglutarate <=> L-Glutamate. L-Glutamate + NADP+ + H2O <=> 2-Oxoglutarate + Ammonia + NADPH + H+ (R00248, EC 1.4.1.4). Catalysed by glutamate dehydrogenase (NADP+): CWT12_01280.
3-Phospho-D-glycerate <=> 3-Phospho-D-glyceroyl phosphate. ATP + 3-Phospho-D-glycerate <=> ADP + 3-Phospho-D-glyceroyl phosphate (R01512, EC 2.7.2.3). Catalysed by phosphoglycerate kinase: pgk (CWT12_05355).
3-Phospho-D-glyceroyl phosphate <=> D-Glyceraldehyde 3-phosphate. D-Glyceraldehyde 3-phosphate + Orthophosphate + NAD+ <=> 3-Phospho-D-glyceroyl phosphate + NADH + H+ (R01061, EC 1.2.1.12). Catalysed by glyceraldehyde 3-phosphate dehydrogenase (phosphorylating): gap (CWT12_05350), gap (CWT12_06700).
D-Erythrose 4-phosphate + Glycerone phosphate <=> Sedoheptulose 1,7-bisphosphate. Sedoheptulose 1,7-bisphosphate <=> Glycerone phosphate + D-Erythrose 4-phosphate (R01829, EC 4.1.2.13). Catalysed by fructose-bisphosphate aldolase, class I: CWT12_00545; fructose-bisphosphate aldolase, class II: CWT12_02185, CWT12_11805.
Glycine <=> L-Serine. 5,10-Methylenetetrahydrofolate + Glycine + H2O <=> Tetrahydrofolate + L-Serine (R00945, EC 2.1.2.1). Catalysed by glycine hydroxymethyltransferase: CWT12_03225.
D-Glycerate <=> 2-Phospho-D-glycerate. D-Glycerate + ATP <=> 2-Phospho-D-glycerate + ADP (R08572, EC 2.7.1.165). Catalysed by glycerate 2-kinase: CWT12_03565, CWT12_06670.
2-Phospho-D-glycerate <=> Phosphoenolpyruvate. 2-Phospho-D-glycerate <=> Phosphoenolpyruvate + H2O (R00658, EC 4.2.1.11). Catalysed by enolase 1/2/3: CWT12_02585.
(2R)-3-Sulfolactate <=> 3-Sulfopyruvate. (2R)-3-Sulfolactate + NAD+ <=> 3-Sulfopyruvate + NADH + H+ (R07136, EC 1.1.1.37). Catalysed by malate dehydrogenase: CWT12_04375.
Ascorbate <=> L-Ascorbate 6-phosphate. Protein N(pi)-phospho-L-histidine + Ascorbate <=> Protein histidine + L-Ascorbate 6-phosphate (R07671, EC 2.7.1.194). Catalysed by ascorbate PTS system EIIA or EIIAB component: CWT12_02205; ascorbate PTS system EIIB component: CWT12_02200; ascorbate PTS system EIIC component: CWT12_02195, CWT12_11145.
3-Oxopropanoate <=> Acetyl-CoA. 3-Oxopropanoate + CoA + NAD+ <=> Acetyl-CoA + CO2 + NADH + H+ (R00705, EC 1.2.1.18, 1.2.1.27). Catalysed by malonate-semialdehyde dehydrogenase (acetylating) / methylmalonate-semialdehyde dehydrogenase: mmsA (CWT12_10025).
3-Oxopropanoate <=> Acetyl-CoA. 3-Oxopropanoate + CoA + NADP+ <=> Acetyl-CoA + CO2 + NADPH + H+ (R00706, EC 1.2.1.18). Catalysed by malonate-semialdehyde dehydrogenase (acetylating) / methylmalonate-semialdehyde dehydrogenase: mmsA.
3'-Phosphoadenylyl sulfate <=> Sulfite. Thioredoxin + 3'-Phosphoadenylyl sulfate <=> Thioredoxin disulfide + Sulfite + Adenosine 3',5'-bisphosphate (R02021, EC 1.8.4.8). Catalysed by phosphoadenosine phosphosulfate reductase: CWT12_08240.
Nitrite <=> Nitrate. Nitrite + Acceptor + H2O <=> Nitrate + Reduced acceptor (R00798, EC 1.7.99.-). Catalysed by nitrate reductase / nitrite oxidoreductase, beta subunit: narH (CWT12_04040); nitrate reductase gamma subunit: narI (CWT12_04030).
Nitrate <=> Nitrite. Nitrate + Hydroquinone <=> Nitrite + Quinone + H2O (R09497, EC 1.7.5.1). Catalysed by nitrate reductase / nitrite oxidoreductase, beta subunit: narH; nitrate reductase gamma subunit: narI.
Nitrite <=> Ammonia. Ammonia + 2 H2O + 6 Ferricytochrome c <=> Nitrite + 6 Ferrocytochrome c + 6 H+ (R05712, EC 1.7.2.2). Catalysed by cytochrome c nitrite reductase small subunit: nrfH (CWT12_11865).
(Z)-But-2-ene-1,2,3-tricarboxylate <=> (2S,3R)-3-Hydroxybutane-1,2,3-tricarboxylate. (2S,3R)-3-Hydroxybutane-1,2,3-tricarboxylate <=> (Z)-But-2-ene-1,2,3-tricarboxylate + H2O (R04425, EC 4.2.1.99). Catalysed by aconitate hydratase A / 2-methylisocitrate dehydratase: acnA.
Pyruvate <=> Phosphoenolpyruvate. ATP + Pyruvate <=> ADP + Phosphoenolpyruvate (R00200, EC 2.7.1.40). Catalysed by pyruvate kinase: pyk (CWT12_05175).
Pyruvate <=> Acetyl-CoA. Pyruvate + CoA + NAD+ <=> Acetyl-CoA + CO2 + NADH + H+ (R00209, EC 1.2.1.104). Catalysed by dihydrolipoyl dehydrogenase: lpdA (CWT12_06155); pyruvate dehydrogenase E2 component (dihydrolipoyllysine-residue acetyltransferase): sucB (CWT12_06160).
Pyruvate <=> Acetyl-CoA. Acetyl-CoA + Formate <=> CoA + Pyruvate (R00212, EC 2.3.1.54). Catalysed by formate C-acetyltransferase: CWT12_06130.
Oxaloacetate <=> Phosphoenolpyruvate. GTP + Oxaloacetate <=> GDP + Phosphoenolpyruvate + CO2 (R00431, EC 4.1.1.32). Catalysed by phosphoenolpyruvate carboxykinase (GTP): CWT12_11750.
Oxaloacetate <=> Phosphoenolpyruvate. ITP + Oxaloacetate <=> IDP + Phosphoenolpyruvate + CO2 (R00726, EC 4.1.1.32). Catalysed by phosphoenolpyruvate carboxykinase (GTP): CWT12_11750.
2-Oxoglutarate <=> Succinyl-CoA. 2-Oxoglutarate + CoA + NAD+ <=> Succinyl-CoA + CO2 + NADH + H+ (R08549, EC 1.2.1.105). Catalysed by dihydrolipoyl dehydrogenase: lpdA.
L-Glutamate <=> 4-Aminobutanoate. L-Glutamate <=> 4-Aminobutanoate + CO2 (R00261, EC 4.1.1.15). Catalysed by glutamate decarboxylase: CWT12_02855.
Porphobilinogen <=> Hydroxymethylbilane. 4 Porphobilinogen + H2O <=> Hydroxymethylbilane + 4 Ammonia (R00084, EC 2.5.1.61). Catalysed by hydroxymethylbilane synthase: hemC (CWT12_12785).
3-Phospho-D-glycerate <=> 3-Phosphonooxypyruvate. 3-Phospho-D-glycerate + NAD+ <=> 3-Phosphonooxypyruvate + NADH + H+ (R01513, EC 1.1.1.95). Catalysed by D-3-phosphoglycerate dehydrogenase / 2-oxoglutarate reductase: CWT12_13090.
D-Fructose 6-phosphate <=> D-Fructose 1,6-bisphosphate. Diphosphate + D-Fructose 6-phosphate <=> Orthophosphate + D-Fructose 1,6-bisphosphate (R00764, EC 2.7.1.90). Catalysed by ATP-dependent phosphofructokinase / diphosphate-dependent phosphofructokinase: CWT12_05585.
Hydrogen sulfide + O-Acetyl-L-serine <=> Acetate + L-Cysteine. O-Acetyl-L-serine + Hydrogen sulfide <=> L-Cysteine + Acetate (R00897, EC 2.5.1.47). Catalysed by cysteine synthase: cysK (CWT12_03600).
L-Serine <=> 5,10-Methylenetetrahydromethanopterin. L-Serine + 5,6,7,8-Tetrahydromethanopterin <=> 5,10-Methylenetetrahydromethanopterin + Glycine + H2O (R09099, EC 2.1.2.1). Catalysed by glycine hydroxymethyltransferase: CWT12_03225.
2-Phospho-D-glycerate <=> 3-Phospho-D-glycerate (R01518, EC 5.4.2.11). Catalysed by 2,3-bisphosphoglycerate-dependent phosphoglycerate mutase: gpmA (CWT12_01865).
Coenzyme F420 <=> Reduced coenzyme F420. Coenzyme F420 + Hydrogen <=> Reduced coenzyme F420 (R03025, EC 1.12.98.1). Catalysed by coenzyme F420 hydrogenase subunit beta: CWT12_02570.
Ammonia <=> L-Glutamine. ATP + L-Glutamate + Ammonia <=> ADP + Orthophosphate + L-Glutamine (R00253, EC 6.3.1.2). Catalysed by glutamine synthetase: glnA (CWT12_06195), glnA (CWT12_06235).
Acrylic acid <=> Acrylamide. Acrylic acid + Ammonia <=> Acrylamide + H2O (R05551, EC 3.5.1.4). Catalysed by amidase: CWT12_02650.
O-Succinyl-L-homoserine + Hydrogen sulfide <=> L-Homocysteine + Succinate (R01288, EC 2.5.1.48). Catalysed by cystathionine gamma-synthase: CWT12_01025.
O-Phospho-L-serine <=> L-Serine. O-Phospho-L-serine + H2O <=> L-Serine + Orthophosphate (R00582, EC 3.1.3.3). Catalysed by phosphoserine phosphatase: serB (CWT12_06975).
D-Fructose 1-phosphate <=> Glycerone phosphate. D-Fructose 1-phosphate <=> Glycerone phosphate + D-Glyceraldehyde (R02568, EC 4.1.2.13). Catalysed by fructose-bisphosphate aldolase, class I: CWT12_00545; fructose-bisphosphate aldolase, class II: CWT12_02185, CWT12_11805.
beta-D-Glucose <=> beta-D-Glucose 6-phosphate. ATP + beta-D-Glucose <=> ADP + beta-D-Glucose 6-phosphate (R01600, EC 2.7.1.2). Catalysed by glucokinase: CWT12_00320, CWT12_08720.
alpha-D-Glucose <=> alpha-D-Glucose 6-phosphate. ATP + alpha-D-Glucose <=> ADP + alpha-D-Glucose 6-phosphate (R01786, EC 2.7.1.2). Catalysed by glucokinase: CWT12_00320, CWT12_08720.
myo-Inositol <=> 2,4,6/3,5-Pentahydroxycyclohexanone. myo-Inositol + NAD+ <=> 2,4,6/3,5-Pentahydroxycyclohexanone + NADH + H+ (R01183, EC 1.1.1.18). Catalysed by myo-inositol 2-dehydrogenase / D-chiro-inositol 1-dehydrogenase: CWT12_10015.
2,4,6/3,5-Pentahydroxycyclohexanone <=> 3D-3,5/4-Trihydroxycyclohexane-1,2-dione. 2,4,6/3,5-Pentahydroxycyclohexanone <=> 3D-3,5/4-Trihydroxycyclohexane-1,2-dione + H2O (R02782, EC 4.2.1.44). Catalysed by inosose dehydratase: iolE (CWT12_09980).
3D-3,5/4-Trihydroxycyclohexane-1,2-dione <=> 5-Deoxy-D-glucuronate. 3D-3,5/4-Trihydroxycyclohexane-1,2-dione + H2O <=> 5-Deoxy-D-glucuronate (R08603, EC 3.7.1.22). Catalysed by 3D-(3,5/4)-trihydroxycyclohexane-1,2-dione acylhydrolase (decyclizing): iolD (CWT12_10030).
5-Deoxy-D-glucuronate <=> 2-Deoxy-5-keto-D-gluconic acid (R08503, EC 5.3.1.30). Catalysed by 5-deoxy-glucuronate isomerase: iolB (CWT12_10035).
Benzoyl phosphate <=> Benzoate. Benzoyl phosphate + H2O <=> Benzoate + Orthophosphate (R01421, EC 3.6.1.7). Catalysed by acylphosphatase: CWT12_03240.
O-Phospho-L-homoserine <=> L-Threonine. O-Phospho-L-homoserine + H2O <=> L-Threonine + Orthophosphate (R01466, EC 4.2.3.1). Catalysed by threonine synthase: CWT12_13175.
L-Rhamnose <=> L-Rhamnulose (R02437, EC 5.3.1.14). Catalysed by L-rhamnose isomerase / sugar isomerase: rhaI (CWT12_02050).
(S)-Lactate <=> Pyruvate. (S)-Lactate + NAD+ <=> Pyruvate + NADH + H+ (R00703, EC 1.1.1.27). Catalysed by L-lactate dehydrogenase: CWT12_03705.
LL-2,6-Diaminoheptanedioate <=> meso-2,6-Diaminoheptanedioate (R02735, EC 5.1.1.7). Catalysed by diaminopimelate epimerase: CWT12_08390.
meso-2,6-Diaminoheptanedioate <=> L-Lysine. meso-2,6-Diaminoheptanedioate <=> L-Lysine + CO2 (R00451, EC 4.1.1.20). Catalysed by diaminopimelate decarboxylase: lysA (CWT12_04220).
D-Fructose <=> D-Fructose 1-phosphate. Protein N(pi)-phospho-L-histidine + D-Fructose <=> Protein histidine + D-Fructose 1-phosphate (R03232, EC 2.7.1.202). Catalysed by fructose PTS system EIIBC or EIIC component: CWT12_01305.
2-Carboxy-2,5-dihydro-5-oxofuran-2-acetate <=> 2-Oxo-2,3-dihydrofuran-5-acetate. 2-Carboxy-2,5-dihydro-5-oxofuran-2-acetate <=> 2-Oxo-2,3-dihydrofuran-5-acetate + CO2 (R03470, EC 4.1.1.44). Catalysed by 4-carboxymuconolactone decarboxylase: CWT12_09780.
O-Phospho-L-serine <=> 3-Phosphonooxypyruvate. O-Phospho-L-serine + 2-Oxoglutarate <=> 3-Phosphonooxypyruvate + L-Glutamate (R04173, EC 2.6.1.52). Catalysed by phosphoserine aminotransferase: CWT12_13095.
2,3,4,5-Tetrahydrodipicolinate <=> N-Succinyl-2-L-amino-6-oxoheptanedioate. Succinyl-CoA + 2,3,4,5-Tetrahydrodipicolinate + H2O <=> CoA + N-Succinyl-2-L-amino-6-oxoheptanedioate (R04365, EC 2.3.1.117). Catalysed by 2,3,4,5-tetrahydropyridine-2,6-dicarboxylate N-succinyltransferase: dapD (CWT12_03015).
2-Phenylacetamide <=> Phenylacetic acid. 2-Phenylacetamide + H2O <=> Phenylacetic acid + Ammonia (R02540, EC 3.5.1.4). Catalysed by amidase: CWT12_02650.
Benzamide <=> Benzoate. Benzamide + H2O <=> Benzoate + Ammonia (R05590, EC 3.5.1.4). Catalysed by amidase: CWT12_02650.
2,4-Diamino-6-nitrotoluene <=> 2,4-Diamino-6-hydroxylaminotoluene (R08034, EC 1.2.7.1). Catalysed by pyruvate ferredoxin oxidoreductase alpha subunit: porA; pyruvate ferredoxin oxidoreductase beta subunit: CWT12_04935; pyruvate ferredoxin oxidoreductase gamma subunit: CWT12_04925.
1D-chiro-Inositol <=> 1-Keto-D-chiro-inositol. 1D-chiro-Inositol + NAD+ <=> 1-Keto-D-chiro-inositol + NADH + H+ (R09951, EC 1.1.1.369). Catalysed by myo-inositol 2-dehydrogenase / D-chiro-inositol 1-dehydrogenase: CWT12_10015.

## Modules complete in this genome
Pentose phosphate pathway, oxidative phase, glucose-6P => ribulose-5P (M00006)
Pentose phosphate pathway, non-oxidative phase, fructose-6P => ribose-5P (M00007)
Phosphate acetyltransferase-acetate kinase pathway, acetyl-CoA => acetate (M00579)

## Related pathways
Glycolysis / Gluconeogenesis; Citrate cycle (TCA cycle); Pentose phosphate pathway; Fructose and mannose metabolism; Ascorbate and aldarate metabolism; Purine metabolism; Glycine, serine and threonine metabolism; Lysine biosynthesis; Tyrosine metabolism; Phenylalanine metabolism; Inositol phosphate metabolism; Pyruvate metabolism; Aminobenzoate degradation; Glyoxylate and dicarboxylate metabolism; Styrene degradation; Methane metabolism; Carbon fixation by Calvin cycle; Other carbon fixation pathways; Vitamin B6 metabolism; Nicotinate and nicotinamide metabolism; Nitrogen metabolism; Sulfur metabolism
